One subsystem of AGORA2 Streptococcus pneumoniae GA54644, a genome-scale metabolic model of Streptococcus pneumoniae GA54644, version 2.01: 10 reactions and 12 genes.

1. 6-phospho-beta-galactosidase, EC 3.2.1.85
   H2O + Lactose 6-phosphate ⇌ 6-Phospho-D-galactose + D-glucose  (cytosol)

2. 6-phospho-beta-galactosidase, EC 3.2.1.85
   H2O + Lactose 6-phosphate ⇌ 6-Phospho-D-galactose + beta D-glucose  (cytosol)
   Genes: SPAR118_RS09020 or SPAR118_RS05750

3. galactose-6-phosphate isomerase, EC 5.3.1.26
   6-Phospho-D-galactose ⇌ D-Tagatose 6-phosphate  (cytosol)
   Genes: SPAR118_RS09055 or SPAR118_RS09050

4. b-galactosidase, EC 3.2.1.23
   H2O + Lactose → D-Galactose + D-glucose  (cytosol)
   Genes: SPAR118_RS06475 or SPAR118_RS03865

5. Galactokinase, EC 2.7.1.6
   ATP + D-Galactose → ADP + D-galactopyranose 1-phosphate + H+  (cytosol)
   Genes: SPAR118_RS12165

6. Galactose-1-Phosphate Uridylyltransferase, EC 2.7.7.10, 2.7.7.64
   D-galactopyranose 1-phosphate + H+ + UTP ⇌ Diphosphate + UDP-D-galactose(2-)  (cytosol)
   Genes: SPAR118_RS12160

7. UDPglucose 4-Epimerase, EC 5.1.3.2
   UDPglucose ⇌ UDP-D-galactose(2-)  (cytosol)
   Genes: SPAR118_RS12230 or SPAR118_RS11115

8. UDPglucose-Hexose-1-Phosphate Uridylyltransferase, EC 2.7.7.12
   D-galactopyranose 1-phosphate + UDPglucose ⇌ D-Glucose 1-phosphate + UDP-D-galactose(2-)  (cytosol)

9. UTP-Glucose-1-Phosphate Uridylyltransferase, EC 2.7.7.9
   D-Glucose 1-phosphate + H+ + UTP ⇌ Diphosphate + UDPglucose  (cytosol)
   Genes: SPAR118_RS13585

10. Tagatose-bisphosphate aldolase, EC 4.1.2.40
   D-Tagatose 1,6-biphosphate ⇌ Dihydroxyacetone phosphate + Glyceraldehyde 3-phosphate  (cytosol)
   Genes: SPAR118_RS09040

Genes: SPAR118_RS09020, SPAR118_RS05750, SPAR118_RS09055, SPAR118_RS09050, SPAR118_RS12165, SPAR118_RS12160, SPAR118_RS13585, SPAR118_RS06475, SPAR118_RS03865, SPAR118_RS09040, SPAR118_RS12230, SPAR118_RS11115

Subsystem: Galactose metabolism